Lactobacillus gasseri 130918 (Tjmoutinho/Lactobacillus): Glycine, serine and threonine metabolism
Organism: Lactobacillus gasseri 130918
11 reactions and 10 genes.
The model file names no subsystems; reactions are grouped by the subsystem or pathway that their identifiers have in BiGG, VMH, KEGG or MetaCyc, so a group may be only a fragment of its pathway.

- ATP + L-Aspartate <-> ADP + 4-Phospho-L-aspartate in the cytosol. ATP:L-aspartate 4-phosphotransferase (EC 2.7.2.4), encoded by 1403312_._3_._peg_._1014.
- NADPH + H+ + 4-Phospho-L-aspartate -> NADP + Phosphate + L-Aspartate4-semialdehyde in the cytosol. L-Aspartate-4-semialdehyde:NADP+ oxidoreductase (phosphorylating) (EC 1.2.1.11), encoded by 1403312_._3_._peg_._1013 or 1403312_._3_._peg_._1013.
- NAD + L-Homoserine <-> NADH + H+ + L-Aspartate4-semialdehyde in the cytosol. L-Homoserine:NAD+ oxidoreductase (EC 1.1.1.3), encoded by 1403312_._3_._peg_._1011 or 1403312_._3_._peg_._1011.
- NADP + L-Homoserine <-> NADPH + H+ + L-Aspartate4-semialdehyde in the cytosol. L-Homoserine:NADP+ oxidoreductase (EC 1.1.1.3), encoded by 1403312_._3_._peg_._1011 or 1403312_._3_._peg_._1011.
- ATP + Glycerate <-> ADP + H+ + 3-Phosphoglycerate in the cytosol. ATP:(R)-glycerate 3-phosphotransferase (EC 2.7.1.31), encoded by 1403312_._3_._peg_._1524 or 1403312_._3_._peg_._1189.
- ATP + L-Homoserine <-> ADP + H+ + O-Phospho-L-homoserine in the cytosol. ATP:L-homoserine O-phosphotransferase (EC 2.7.1.39), encoded by 1403312_._3_._peg_._1010.
- H2O + O-Phospho-L-homoserine -> Phosphate + L-Threonine in the cytosol. O-phospho-L-homoserine phosphate-lyase (adding water;L-threonine-forming) (EC 4.2.3.1, 4.2.99.2), encoded by 1403312_._3_._peg_._1012.
- NADP + Choline <-> NADPH + H+ + Betaine aldehyde in the cytosol. rxn12191 (EC 1.1.1.-, 1.1.1.1), encoded by 1403312_._3_._peg_._1868 or 1403312_._3_._peg_._347.
- NAD + Choline <-> NADH + H+ + Betaine aldehyde in the cytosol. choline dehydrogenase (EC 1.1.1.1), encoded by 1403312_._3_._peg_._1868 or 1403312_._3_._peg_._347.
- S-Adenosyl-homocysteine + H+ + Sarcosine -> S-Adenosyl-L-methionine + Glycine in the cytosol. S-Adenosyl-L-methionine:glycine N-methyltransferase (EC 2.1.1.156, 2.1.1.162, 2.1.1.20), no gene assigned.
- H2O + Glycine + 5-10-Methylenetetrahydrofolate <-> L-Serine + Tetrahydrofolate in the cytosol. 5,10-Methylenetetrahydrofolate:glycine hydroxymethyltransferase (EC 2.1.2.1), encoded by 1403312_._3_._peg_._268.

Genes: 1403312_._3_._peg_._1014, 1403312_._3_._peg_._1524, 1403312_._3_._peg_._1189, 1403312_._3_._peg_._268, 1403312_._3_._peg_._1011, 1403312_._3_._peg_._1013, 1403312_._3_._peg_._1010, 1403312_._3_._peg_._1868, 1403312_._3_._peg_._347, 1403312_._3_._peg_._1012